Biosynthesis of secondary metabolites - Corynebacterium anserum (part 1 of 2)
KEGG pathway cans01110
Organism: Corynebacterium anserum (Prokaryotes > Bacteria > Actinomycetota > Corynebacterium)
Projected from a reference pathway through KEGG orthologs, so not all of it need apply to this organism.
Class: Pathway map

Valine/isoleucine biosynthesis, pyruvate => valine / 2-oxobutanoate => isoleucine (module M00019, complete in this genome)
1. Pyruvate <=> (S)-2-Acetolactate. (S)-2-Acetolactate + CO2 <=> 2 Pyruvate (R00226, EC 2.2.1.6). Catalysed by acetolactate synthase I/II/III large subunit: GP473_02830, GP473_05815; acetolactate synthase I/III small subunit: ilvN (GP473_05810).
2. (S)-2-Acetolactate <=> 3-Hydroxy-3-methyl-2-oxobutanoic acid (R05071, EC 1.1.1.86). Catalysed by ketol-acid reductoisomerase: ilvC (GP473_05805).
3. 3-Hydroxy-3-methyl-2-oxobutanoic acid <=> (R)-2,3-Dihydroxy-3-methylbutanoate. (R)-2,3-Dihydroxy-3-methylbutanoate + NADP+ <=> 3-Hydroxy-3-methyl-2-oxobutanoic acid + NADPH + H+ (R04440, EC 1.1.1.86). Catalysed by ketol-acid reductoisomerase: ilvC.
Alternative to steps 2-3: (S)-2-Acetolactate => (R)-2,3-Dihydroxy-3-methylbutanoate. (R)-2,3-Dihydroxy-3-methylbutanoate + NADP+ <=> (S)-2-Acetolactate + NADPH + H+ (R04439, EC 1.1.1.86). Catalysed by ketol-acid reductoisomerase: ilvC.
4. (R)-2,3-Dihydroxy-3-methylbutanoate <=> 3-Methyl-2-oxobutanoic acid. (R)-2,3-Dihydroxy-3-methylbutanoate <=> 3-Methyl-2-oxobutanoic acid + H2O (R04441, EC 4.2.1.9). Catalysed by dihydroxy-acid dehydratase: ilvD (GP473_05835).
5. 3-Methyl-2-oxobutanoic acid <=> L-Valine. L-Valine + 2-Oxoglutarate <=> 3-Methyl-2-oxobutanoic acid + L-Glutamate (R01214, EC 2.6.1.42). Catalysed by branched-chain amino acid aminotransferase: GP473_03250.
6. New starting compound: 2-Oxobutanoate <=> (S)-2-Aceto-2-hydroxybutanoate. Pyruvate + 2-Oxobutanoate <=> (S)-2-Aceto-2-hydroxybutanoate + CO2 (R08648, EC 2.2.1.6). Catalysed by acetolactate synthase I/II/III large subunit: GP473_02830, GP473_05815; acetolactate synthase I/III small subunit: ilvN.
7. (S)-2-Aceto-2-hydroxybutanoate <=> (R)-3-Hydroxy-3-methyl-2-oxopentanoate (R05069, EC 1.1.1.86). Catalysed by ketol-acid reductoisomerase: ilvC.
8. (R)-3-Hydroxy-3-methyl-2-oxopentanoate <=> (R)-2,3-Dihydroxy-3-methylpentanoate. (R)-2,3-Dihydroxy-3-methylpentanoate + NADP+ <=> (R)-3-Hydroxy-3-methyl-2-oxopentanoate + NADPH + H+ (R05068, EC 1.1.1.86). Catalysed by ketol-acid reductoisomerase: ilvC.
9. (R)-2,3-Dihydroxy-3-methylpentanoate <=> (S)-3-Methyl-2-oxopentanoic acid. (R)-2,3-Dihydroxy-3-methylpentanoate <=> (S)-3-Methyl-2-oxopentanoic acid + H2O (R05070, EC 4.2.1.9). Catalysed by dihydroxy-acid dehydratase: ilvD.
10. (S)-3-Methyl-2-oxopentanoic acid <=> L-Isoleucine. L-Isoleucine + 2-Oxoglutarate <=> (S)-3-Methyl-2-oxopentanoic acid + L-Glutamate (R02199, EC 2.6.1.42). Catalysed by branched-chain amino acid aminotransferase: GP473_03250.

C5 isoprenoid biosynthesis, non-mevalonate pathway (module M00096, complete in this genome)
1. D-Glyceraldehyde 3-phosphate + Pyruvate <=> 1-Deoxy-D-xylulose 5-phosphate. Pyruvate + D-Glyceraldehyde 3-phosphate <=> 1-Deoxy-D-xylulose 5-phosphate + CO2 (R05636, EC 2.2.1.7). Catalysed by 1-deoxy-D-xylulose-5-phosphate synthase: dxs (GP473_04975).
2. 1-Deoxy-D-xylulose 5-phosphate <=> 2-C-Methyl-D-erythritol 4-phosphate. 2-C-Methyl-D-erythritol 4-phosphate + NADP+ <=> 1-Deoxy-D-xylulose 5-phosphate + NADPH + H+ (R05688, EC 1.1.1.267). Catalysed by 1-deoxy-D-xylulose-5-phosphate reductoisomerase: GP473_05395.
3. 2-C-Methyl-D-erythritol 4-phosphate <=> 4-(Cytidine 5'-diphospho)-2-C-methyl-D-erythritol. 2-C-Methyl-D-erythritol 4-phosphate + CTP <=> 4-(Cytidine 5'-diphospho)-2-C-methyl-D-erythritol + Diphosphate (R05633, EC 2.7.7.60). Catalysed by 2-C-methyl-D-erythritol 4-phosphate cytidylyltransferase: GP473_01570.
4. 4-(Cytidine 5'-diphospho)-2-C-methyl-D-erythritol <=> 2-Phospho-4-(cytidine 5'-diphospho)-2-C-methyl-D-erythritol. 4-(Cytidine 5'-diphospho)-2-C-methyl-D-erythritol + ATP <=> 2-Phospho-4-(cytidine 5'-diphospho)-2-C-methyl-D-erythritol + ADP (R05634, EC 2.7.1.148). Catalysed by 4-diphosphocytidyl-2-C-methyl-D-erythritol kinase: GP473_06750.
5. 2-Phospho-4-(cytidine 5'-diphospho)-2-C-methyl-D-erythritol <=> 2-C-Methyl-D-erythritol 2,4-cyclodiphosphate. 2-Phospho-4-(cytidine 5'-diphospho)-2-C-methyl-D-erythritol <=> 2-C-Methyl-D-erythritol 2,4-cyclodiphosphate + CMP (R05637, EC 4.6.1.12). Catalysed by 2-C-methyl-D-erythritol 2,4-cyclodiphosphate synthase: GP473_01575.
6. 2-C-Methyl-D-erythritol 2,4-cyclodiphosphate <=> 1-Hydroxy-2-methyl-2-butenyl 4-diphosphate. 2-C-Methyl-D-erythritol 2,4-cyclodiphosphate + 2 Reduced ferredoxin <=> 1-Hydroxy-2-methyl-2-butenyl 4-diphosphate + H2O + 2 Oxidized ferredoxin (R08689, EC 1.17.7.1). Catalysed by (E)-4-hydroxy-3-methylbut-2-enyl-diphosphate synthase: ispG (GP473_05385). Alternatively: 1-Hydroxy-2-methyl-2-butenyl 4-diphosphate + H2O + Oxidized flavodoxin <=> 2-C-Methyl-D-erythritol 2,4-cyclodiphosphate + Reduced flavodoxin (R10859, EC 1.17.7.3). Catalysed by (E)-4-hydroxy-3-methylbut-2-enyl-diphosphate synthase: ispG.
7. 1-Hydroxy-2-methyl-2-butenyl 4-diphosphate <=> Isopentenyl diphosphate. 1-Hydroxy-2-methyl-2-butenyl 4-diphosphate + 2 Reduced ferredoxin + 2 H+ <=> Isopentenyl diphosphate + 2 Oxidized ferredoxin + H2O (R05884, EC 1.17.7.4). Catalysed by 4-hydroxy-3-methylbut-2-en-1-yl diphosphate reductase: GP473_06410.
8. Isopentenyl diphosphate <=> Dimethylallyl diphosphate (R01123, EC 5.3.3.2). Catalysed by isopentenyl-diphosphate Delta-isomerase: GP473_07980.

Glyoxylate cycle (module M00012, complete in this genome)
1. Acetyl-CoA + Oxaloacetate <=> Citrate. Citrate + CoA <=> Acetyl-CoA + H2O + Oxaloacetate (R00351, EC 2.3.3.1, 2.3.3.5). Catalysed by citrate synthase: GP473_02015; 2-methylcitrate synthase: GP473_07325.
2. Citrate <=> cis-Aconitate. Citrate <=> cis-Aconitate + H2O (R01325, EC 4.2.1.3). Catalysed by aconitate hydratase A / 2-methylisocitrate dehydratase: acnA (GP473_04390).
3. cis-Aconitate <=> Isocitrate. Isocitrate <=> cis-Aconitate + H2O (R01900, EC 4.2.1.3). Catalysed by aconitate hydratase A / 2-methylisocitrate dehydratase: acnA.
4. Isocitrate <=> Glyoxylate. Isocitrate <=> Succinate + Glyoxylate (R00479, EC 4.1.3.1). Catalysed by isocitrate/methylisocitrate lyase: aceA (GP473_08500).
5. Acetyl-CoA + Glyoxylate <=> (S)-Malate. (S)-Malate + CoA <=> Acetyl-CoA + H2O + Glyoxylate (R00472, EC 2.3.3.9). Catalysed by malate synthase: GP473_08495.
6. (S)-Malate <=> Oxaloacetate. (S)-Malate + NAD+ <=> Oxaloacetate + NADH + H+ (R00342, EC 1.1.1.37). Catalysed by malate dehydrogenase: GP473_02630.

Threonine biosynthesis, aspartate => homoserine => threonine (module M00018, complete in this genome)
1. L-Aspartate <=> 4-Phospho-L-aspartate. ATP + L-Aspartate <=> ADP + 4-Phospho-L-aspartate (R00480, EC 2.7.2.4). Catalysed by aspartate kinase: GP473_08775.
2. 4-Phospho-L-aspartate <=> L-Aspartate 4-semialdehyde. L-Aspartate 4-semialdehyde + Orthophosphate + NADP+ <=> 4-Phospho-L-aspartate + NADPH + H+ (R02291, EC 1.2.1.11). Catalysed by aspartate-semialdehyde dehydrogenase: GP473_08770.
3. L-Aspartate 4-semialdehyde <=> L-Homoserine. L-Homoserine + NAD+ <=> L-Aspartate 4-semialdehyde + NADH + H+ (R01773, EC 1.1.1.3). Catalysed by homoserine dehydrogenase: GP473_06095. Alternatively: L-Homoserine + NADP+ <=> L-Aspartate 4-semialdehyde + NADPH + H+ (R01775, EC 1.1.1.3). Catalysed by homoserine dehydrogenase: GP473_06095.
4. L-Homoserine <=> O-Phospho-L-homoserine. ATP + L-Homoserine <=> ADP + O-Phospho-L-homoserine (R01771, EC 2.7.1.39). Catalysed by homoserine kinase: GP473_06090.
5. O-Phospho-L-homoserine <=> L-Threonine. O-Phospho-L-homoserine + H2O <=> L-Threonine + Orthophosphate (R01466, EC 4.2.3.1). Catalysed by threonine synthase: GP473_03175.

Lycopene biosynthesis, geranylgeranyl-PP => lycopene (module M00097, complete in this genome)
1. Geranylgeranyl diphosphate <=> Prephytoene diphosphate. 2 Geranylgeranyl diphosphate <=> Diphosphate + Prephytoene diphosphate (R02065, EC 2.5.1.32). Catalysed by 15-cis-phytoene synthase: GP473_07985.
2. Prephytoene diphosphate <=> 15-cis-Phytoene. Prephytoene diphosphate <=> Diphosphate + 15-cis-Phytoene (R04218, EC 2.5.1.32). Catalysed by 15-cis-phytoene synthase: GP473_07985.
3. 15-cis-Phytoene <=> 15,9'-dicis-Phytofluene. Reaction R09653. No gene is listed for this step.
4. 15,9'-dicis-Phytofluene <=> 9,15,9'-tricis-zeta-Carotene. Reaction R09654. No gene is listed for this step.
5. 9,15,9'-tricis-zeta-Carotene <=> 9,9'-dicis-zeta-Carotene. Reaction R09655. No gene is listed for this step.
6. 9,9'-dicis-zeta-Carotene <=> 7,9,9'-tricis-Neurosporene. Reaction R09656. No gene is listed for this step.
7. 7,9,9'-tricis-Neurosporene <=> 7,9,7',9'-tetracis-Lycopene. Reaction R09658. No gene is listed for this step.
8. 7,9,7',9'-tetracis-Lycopene <=> Lycopene. Reaction R07512. No gene is listed for this step.
9. From the product of step 2: 15-cis-Phytoene <=> all-trans-Phytofluene. 15-cis-Phytoene + Acceptor <=> all-trans-Phytofluene + Reduced acceptor (R09692, EC 1.3.99.28, 1.3.99.29, 1.3.99.31). Catalysed by phytoene desaturase: crtI (GP473_03370).
10. all-trans-Phytofluene <=> all-trans-zeta-Carotene. all-trans-Phytofluene + Acceptor <=> all-trans-zeta-Carotene + Reduced acceptor (R04787, EC 1.3.99.28, 1.3.99.29, 1.3.99.31). Catalysed by phytoene desaturase: crtI.
11. all-trans-zeta-Carotene <=> all-trans-Neurosporene. all-trans-zeta-Carotene + Reduced acceptor + Oxygen <=> all-trans-Neurosporene + 2 H2O + Acceptor (R04798, EC 1.3.99.26, 1.3.99.28, 1.3.99.31). Catalysed by phytoene desaturase: crtI.
12. all-trans-Neurosporene <=> Lycopene. all-trans-Neurosporene + Reduced acceptor + Oxygen <=> Lycopene + Acceptor + 2 H2O (R04800, EC 1.3.99.26, 1.3.99.31). Catalysed by phytoene desaturase: crtI.

Pantothenate biosynthesis, valine/L-aspartate => pantothenate (module M00119, complete in this genome)
1. L-Valine <=> 3-Methyl-2-oxobutanoic acid. Reaction R01214 (GP473_03250), as in step 5 of module M00019.
2. 3-Methyl-2-oxobutanoic acid <=> 2-Dehydropantoate. 5,10-Methylenetetrahydrofolate + 3-Methyl-2-oxobutanoic acid + H2O <=> Tetrahydrofolate + 2-Dehydropantoate (R01226, EC 2.1.2.11). Catalysed by 3-methyl-2-oxobutanoate hydroxymethyltransferase: panB (GP473_03125).
3. 2-Dehydropantoate <=> (R)-Pantoate. (R)-Pantoate + NADP+ <=> 2-Dehydropantoate + NADPH + H+ (R02472, EC 1.1.1.169). Catalysed by 2-dehydropantoate 2-reductase: GP473_03180.
4. New starting compound: L-Aspartate <=> beta-Alanine. L-Aspartate <=> beta-Alanine + CO2 (R00489, EC 4.1.1.11). Catalysed by aspartate 1-decarboxylase: GP473_01440.
5. (R)-Pantoate + beta-Alanine <=> Pantothenate. ATP + (R)-Pantoate + beta-Alanine <=> AMP + Diphosphate + Pantothenate (R02473, EC 6.3.2.1). Catalysed by pantoate--beta-alanine ligase: GP473_01410.

Leucine biosynthesis, 2-oxoisovalerate => 2-oxoisocaproate (module M00432, complete in this genome)
1. 3-Methyl-2-oxobutanoic acid + Acetyl-CoA <=> alpha-Isopropylmalate. alpha-Isopropylmalate + CoA <=> Acetyl-CoA + 3-Methyl-2-oxobutanoic acid + H2O (R01213, EC 2.3.3.13). Catalysed by 2-isopropylmalate synthase: leuA (GP473_08825).
2. alpha-Isopropylmalate <=> (2R,3S)-3-Isopropylmalate. alpha-Isopropylmalate <=> 2-Isopropylmaleate + H2O (R03968, EC 4.2.1.33). Catalysed by 3-isopropylmalate/(R)-2-methylmalate dehydratase large subunit: leuC (GP473_05655); 3-isopropylmalate/(R)-2-methylmalate dehydratase small subunit: leuD (GP473_05650). Then: (2R,3S)-3-Isopropylmalate <=> 2-Isopropylmaleate + H2O (R04001, EC 4.2.1.33). Catalysed by 3-isopropylmalate/(R)-2-methylmalate dehydratase large subunit: leuC; 3-isopropylmalate/(R)-2-methylmalate dehydratase small subunit: leuD.
3. (2R,3S)-3-Isopropylmalate => 4-Methyl-2-oxopentanoate. (2R,3S)-3-Isopropylmalate + NAD+ <=> (2S)-2-Isopropyl-3-oxosuccinate + NADH + H+ (R04426, EC 1.1.1.85). Catalysed by 3-isopropylmalate dehydrogenase: GP473_05770. Then: 4-Methyl-2-oxopentanoate + CO2 <=> (2S)-2-Isopropyl-3-oxosuccinate (R01652). Non-enzymatic.

dTDP-L-Rha biosynthesis, Glc-1P => dTDP-L-Rha (module M00793, complete in this genome)
1. D-Glucose 1-phosphate <=> dTDP-glucose. dTTP + D-Glucose 1-phosphate <=> Diphosphate + dTDP-glucose (R02328, EC 2.7.7.24). Catalysed by glucose-1-phosphate thymidylyltransferase: rfbA (GP473_08135).
2. dTDP-glucose <=> dTDP-4-oxo-6-deoxy-D-glucose. dTDP-glucose <=> dTDP-4-oxo-6-deoxy-D-glucose + H2O (R06513, EC 4.2.1.46). Catalysed by dTDP-glucose 4,6-dehydratase: rfbB (GP473_08175).
3. dTDP-4-oxo-6-deoxy-D-glucose <=> dTDP-4-dehydro-beta-L-rhamnose (R06514, EC 5.1.3.13). Catalysed by dTDP-4-dehydrorhamnose 3,5-epimerase: rfbC (GP473_08140).
4. dTDP-4-dehydro-beta-L-rhamnose <=> dTDP-L-rhamnose. dTDP-L-rhamnose + NADP+ <=> dTDP-4-dehydro-beta-L-rhamnose + NADPH + H+ (R02777, EC 1.1.1.133). Catalysed by dTDP-4-dehydrorhamnose reductase: GP473_07215.

C10-C20 isoprenoid biosynthesis, bacteria (module M00364, complete in this genome)
1. Dimethylallyl diphosphate + Isopentenyl diphosphate <=> Geranyl diphosphate. Dimethylallyl diphosphate + Isopentenyl diphosphate <=> Diphosphate + Geranyl diphosphate (R01658, EC 2.5.1.1). Catalysed by geranylgeranyl diphosphate synthase, type I: GP473_03375.
2. Geranyl diphosphate + Isopentenyl diphosphate <=> trans,trans-Farnesyl diphosphate. Geranyl diphosphate + Isopentenyl diphosphate <=> Diphosphate + trans,trans-Farnesyl diphosphate (R02003, EC 2.5.1.10). Catalysed by geranylgeranyl diphosphate synthase, type I: GP473_03375.
3. trans,trans-Farnesyl diphosphate + Isopentenyl diphosphate <=> Geranylgeranyl diphosphate. trans,trans-Farnesyl diphosphate + Isopentenyl diphosphate <=> Diphosphate + Geranylgeranyl diphosphate (R02061, EC 2.5.1.29). Catalysed by geranylgeranyl diphosphate synthase, type I: GP473_03375.

Cysteine biosynthesis, serine => cysteine (module M00021, complete in this genome)
1. L-Serine <=> O-Acetyl-L-serine. L-Serine + Acetyl-CoA <=> O-Acetyl-L-serine + CoA (R00586, EC 2.3.1.30). Catalysed by serine O-acetyltransferase: cysE (GP473_01870).
2. O-Acetyl-L-serine + Hydrogen sulfide <=> L-Cysteine. O-Acetyl-L-serine + Hydrogen sulfide <=> L-Cysteine + Acetate (R00897, EC 2.5.1.47). Catalysed by cysteine synthase: cysK (GP473_01875).

Histidine biosynthesis, PRPP => histidine (module M00026, partly present)
1. 5-Phospho-alpha-D-ribose 1-diphosphate <=> 1-(5-Phospho-D-ribosyl)-ATP. 1-(5-Phospho-D-ribosyl)-ATP + Diphosphate <=> ATP + 5-Phospho-alpha-D-ribose 1-diphosphate (R01071, EC 2.4.2.17). Catalysed by ATP phosphoribosyltransferase: GP473_04305.
2. 1-(5-Phospho-D-ribosyl)-ATP <=> Phosphoribosyl-AMP. Reaction R04035. No gene is listed for this step.
3. Phosphoribosyl-AMP <=> 5-(5-Phospho-D-ribosylaminoformimino)-1-(5-phosphoribosyl)-imidazole-4-carboxamide. Phosphoribosyl-AMP + H2O <=> 5-(5-Phospho-D-ribosylaminoformimino)-1-(5-phosphoribosyl)-imidazole-4-carboxamide (R04037, EC 3.5.4.19). Catalysed by phosphoribosyl-AMP cyclohydrolase: hisI (GP473_03675).
4. 5-(5-Phospho-D-ribosylaminoformimino)-1-(5-phosphoribosyl)-imidazole-4-carboxamide <=> N-(5'-Phospho-D-1'-ribulosylformimino)-5-amino-1-(5''-phospho-D-ribosyl)-4-imidazolecarboxamide (R04640, EC 5.3.1.16). Catalysed by phosphoribosyl isomerase A: priA (GP473_03660).
5. N-(5'-Phospho-D-1'-ribulosylformimino)-5-amino-1-(5''-phospho-D-ribosyl)-4-imidazolecarboxamide <=> D-erythro-1-(Imidazol-4-yl)glycerol 3-phosphate. N-(5'-Phospho-D-1'-ribulosylformimino)-5-amino-1-(5''-phospho-D-ribosyl)-4-imidazolecarboxamide + L-Glutamine <=> D-erythro-1-(Imidazol-4-yl)glycerol 3-phosphate + 1-(5'-Phosphoribosyl)-5-amino-4-imidazolecarboxamide + L-Glutamate (R04558, EC 4.3.2.10). Catalysed by imidazole glycerol-phosphate synthase subunit HisF: hisF (GP473_03670); imidazole glycerol-phosphate synthase subunit HisH: hisH (GP473_03655).
6. D-erythro-1-(Imidazol-4-yl)glycerol 3-phosphate <=> 3-(Imidazol-4-yl)-2-oxopropyl phosphate. D-erythro-1-(Imidazol-4-yl)glycerol 3-phosphate <=> 3-(Imidazol-4-yl)-2-oxopropyl phosphate + H2O (R03457, EC 4.2.1.19). Catalysed by imidazoleglycerol-phosphate dehydratase: hisB (GP473_03645).
7. 3-(Imidazol-4-yl)-2-oxopropyl phosphate <=> L-Histidinol phosphate. L-Histidinol phosphate + 2-Oxoglutarate <=> 3-(Imidazol-4-yl)-2-oxopropyl phosphate + L-Glutamate (R03243, EC 2.6.1.9). Catalysed by histidinol-phosphate aminotransferase: GP473_03640, GP473_08975.
8. L-Histidinol phosphate <=> L-Histidinol. L-Histidinol phosphate + H2O <=> L-Histidinol + Orthophosphate (R03013, EC 3.1.3.15). Catalysed by histidinol-phosphatase: hisN (GP473_02160).
9. L-Histidinol <=> L-Histidinal. L-Histidinol + NAD+ <=> L-Histidinal + NADH + H+ (R03012, EC 1.1.1.23). Catalysed by histidinol dehydrogenase: hisD (GP473_03635).
10. L-Histidinal <=> L-Histidine. L-Histidinal + H2O + NAD+ <=> L-Histidine + NADH + H+ (R01163, EC 1.1.1.23). Catalysed by histidinol dehydrogenase: hisD.

Heme biosynthesis, plants and bacteria, glutamate => heme (module M00121, partly present)
1. L-Glutamate <=> L-Glutamyl-tRNA(Glu). tRNA(Glu) + L-Glutamate + ATP <=> L-Glutamyl-tRNA(Glu) + Diphosphate + AMP (R05578, EC 6.1.1.17). Catalysed by glutamyl-tRNA synthetase: GP473_05710, GP473_08905.
2. L-Glutamyl-tRNA(Glu) <=> (S)-4-Amino-5-oxopentanoate. L-Glutamyl-tRNA(Glu) + NADPH + H+ <=> (S)-4-Amino-5-oxopentanoate + tRNA(Glu) + NADP+ (R04109, EC 1.2.1.70). Catalysed by glutamyl-tRNA reductase: GP473_08235.
3. (S)-4-Amino-5-oxopentanoate <=> 5-Aminolevulinate. 5-Aminolevulinate <=> (S)-4-Amino-5-oxopentanoate (R02272, EC 5.4.3.8). Catalysed by glutamate-1-semialdehyde 2,1-aminomutase: GP473_02695, hemL (GP473_08205).
4. 5-Aminolevulinate <=> Porphobilinogen. 2 5-Aminolevulinate <=> Porphobilinogen + 2 H2O (R00036, EC 4.2.1.24). Catalysed by porphobilinogen synthase: hemB (GP473_08220).
5. Porphobilinogen <=> Hydroxymethylbilane. 4 Porphobilinogen + H2O <=> Hydroxymethylbilane + 4 Ammonia (R00084, EC 2.5.1.61). Catalysed by hydroxymethylbilane synthase: hemC (GP473_08230).
6. Hydroxymethylbilane <=> Uroporphyrinogen III. Hydroxymethylbilane <=> Uroporphyrinogen III + H2O (R03165, EC 4.2.1.75). Catalysed by uroporphyrinogen III methyltransferase / synthase: GP473_08225.
7. Uroporphyrinogen III <=> Coproporphyrinogen III. Uroporphyrinogen III <=> Coproporphyrinogen III + 4 CO2 (R03197, EC 4.1.1.37). Catalysed by uroporphyrinogen decarboxylase: hemE (GP473_04960).
8. Coproporphyrinogen III <=> Protoporphyrinogen IX. Reaction R03220 or R06895. No gene is listed for this step.
9. Protoporphyrinogen IX <=> Protoporphyrin. Protoporphyrinogen IX + 3 Oxygen <=> Protoporphyrin + 3 Hydrogen peroxide (R03222, EC 1.3.3.4). Catalysed by protoporphyrinogen/coproporphyrinogen III oxidase: hemG (GP473_04955).
10. Protoporphyrin <=> Heme. Protoporphyrin + Fe2+ <=> Heme + 2 H+ (R00310, EC 4.98.1.1). Catalysed by protoporphyrin/coproporphyrin ferrochelatase: GP473_08765.

Riboflavin biosynthesis, plants and bacteria, GTP => riboflavin/FMN/FAD (module M00125, partly present)
1. GTP <=> 2,5-Diamino-6-(5-phospho-D-ribosylamino)pyrimidin-4(3H)-one. GTP + 4 H2O <=> Formate + 2,5-Diamino-6-(5-phospho-D-ribosylamino)pyrimidin-4(3H)-one + 2 Orthophosphate (R00425, EC 3.5.4.25). Catalysed by 3,4-dihydroxy 2-butanone 4-phosphate synthase / GTP cyclohydrolase II: GP473_04590.
2. 2,5-Diamino-6-(5-phospho-D-ribosylamino)pyrimidin-4(3H)-one <=> 5-Amino-6-(5'-phosphoribosylamino)uracil. 2,5-Diamino-6-(5-phospho-D-ribosylamino)pyrimidin-4(3H)-one + H2O <=> 5-Amino-6-(5'-phosphoribosylamino)uracil + Ammonia (R03459, EC 3.5.4.26). Catalysed by diaminohydroxyphosphoribosylaminopyrimidine deaminase / 5-amino-6-(5-phosphoribosylamino)uracil reductase: ribD (GP473_04600).
3. 5-Amino-6-(5'-phosphoribosylamino)uracil <=> 5-Amino-6-(5'-phospho-D-ribitylamino)uracil. 5-Amino-6-(5'-phospho-D-ribitylamino)uracil + NADP+ <=> 5-Amino-6-(5'-phosphoribosylamino)uracil + NADPH + H+ (R03458, EC 1.1.1.193). Catalysed by diaminohydroxyphosphoribosylaminopyrimidine deaminase / 5-amino-6-(5-phosphoribosylamino)uracil reductase: ribD.
4. 5-Amino-6-(5'-phospho-D-ribitylamino)uracil <=> 5-Amino-6-(1-D-ribitylamino)uracil. Reaction R07280. No gene is listed for this step.
5. New starting compound: D-Ribulose 5-phosphate <=> L-3,4-Dihydroxybutan-2-one 4-phosphate. D-Ribulose 5-phosphate <=> L-3,4-Dihydroxybutan-2-one 4-phosphate + Formate (R07281, EC 4.1.99.12). Catalysed by 3,4-dihydroxy 2-butanone 4-phosphate synthase / GTP cyclohydrolase II: GP473_04590.
6. 5-Amino-6-(1-D-ribitylamino)uracil + L-3,4-Dihydroxybutan-2-one 4-phosphate <=> 6,7-Dimethyl-8-(D-ribityl)lumazine. 5-Amino-6-(1-D-ribitylamino)uracil + L-3,4-Dihydroxybutan-2-one 4-phosphate <=> 6,7-Dimethyl-8-(D-ribityl)lumazine + 2 H2O + Orthophosphate (R04457, EC 2.5.1.78). Catalysed by 6,7-dimethyl-8-ribityllumazine synthase: GP473_04585.
7. 6,7-Dimethyl-8-(D-ribityl)lumazine <=> Riboflavin. 2 6,7-Dimethyl-8-(D-ribityl)lumazine <=> Riboflavin + 5-Amino-6-(1-D-ribitylamino)uracil (R00066, EC 2.5.1.9). Catalysed by riboflavin synthase: GP473_04595.
8. Riboflavin <=> FMN. ATP + Riboflavin <=> ADP + FMN (R00549, EC 2.7.1.26). Catalysed by riboflavin kinase / FMN adenylyltransferase: GP473_05270.
9. FMN <=> FAD. ATP + FMN <=> Diphosphate + FAD (R00161, EC 2.7.7.2). Catalysed by riboflavin kinase / FMN adenylyltransferase: GP473_05270.

Menaquinone biosynthesis, chorismate (+ polyprenyl-PP) => menaquinol (module M00116, partly present)
1. Chorismate <=> Isochorismate (R01717, EC 5.4.4.2). Catalysed by isochorismate synthase: GP473_05735.
2. Isochorismate <=> 2-Succinyl-5-enolpyruvyl-6-hydroxy-3-cyclohexene-1-carboxylate. Isochorismate + 2-Oxoglutarate <=> 2-Succinyl-5-enolpyruvyl-6-hydroxy-3-cyclohexene-1-carboxylate + CO2 (R08165, EC 2.2.1.9). Catalysed by 2-succinyl-5-enolpyruvyl-6-hydroxy-3-cyclohexene-1-carboxylate synthase: GP473_08085.
3. 2-Succinyl-5-enolpyruvyl-6-hydroxy-3-cyclohexene-1-carboxylate <=> (1R,6R)-6-Hydroxy-2-succinylcyclohexa-2,4-diene-1-carboxylate. Reaction R08166. No gene is listed for this step.
4. (1R,6R)-6-Hydroxy-2-succinylcyclohexa-2,4-diene-1-carboxylate <=> 2-Succinylbenzoate. 2-Succinylbenzoate + H2O <=> (1R,6R)-6-Hydroxy-2-succinylcyclohexa-2,4-diene-1-carboxylate (R04031, EC 4.2.1.113). Catalysed by o-succinylbenzoate synthase: GP473_08090.
5. 2-Succinylbenzoate <=> 2-Succinylbenzoyl-CoA. ATP + 2-Succinylbenzoate + CoA <=> AMP + Diphosphate + 2-Succinylbenzoyl-CoA (R04030, EC 6.2.1.26). Catalysed by o-succinylbenzoate---CoA ligase: GP473_08100.
6. 2-Succinylbenzoyl-CoA <=> 1,4-Dihydroxy-2-naphthoyl-CoA. 2-Succinylbenzoyl-CoA <=> 1,4-Dihydroxy-2-naphthoyl-CoA + H2O (R07263, EC 4.1.3.36). Catalysed by naphthoate synthase: GP473_08095.
7. 1,4-Dihydroxy-2-naphthoyl-CoA <=> 1,4-Dihydroxy-2-naphthoate. 1,4-Dihydroxy-2-naphthoyl-CoA + H2O <=> 1,4-Dihydroxy-2-naphthoate + CoA (R07262, EC 3.1.2.28). Catalysed by 1,4-dihydroxy-2-naphthoyl-CoA hydrolase: GP473_04160.
8. 1,4-Dihydroxy-2-naphthoate + all-trans-Polyprenyl diphosphate <=> Demethylmenaquinol. all-trans-Polyprenyl diphosphate + 1,4-Dihydroxy-2-naphthoate <=> Demethylmenaquinol + Diphosphate + CO2 (R10757, EC 2.5.1.74). Catalysed by 1,4-dihydroxy-2-naphthoate polyprenyltransferase: GP473_08105.
9. Demethylmenaquinol <=> Menaquinol. Demethylmenaquinol + S-Adenosyl-L-methionine <=> Menaquinol + S-Adenosyl-L-homocysteine (R09736, EC 2.1.1.163). Catalysed by demethylmenaquinone methyltransferase / 2-methoxy-6-polyprenyl-1,4-benzoquinol methylase: GP473_08070.

Lysine biosynthesis, DAP aminotransferase pathway, aspartate => lysine (module M00527, partly present)
1. L-Aspartate <=> 4-Phospho-L-aspartate. Reaction R00480 (GP473_08775), as in step 1 of module M00018.
2. 4-Phospho-L-aspartate <=> L-Aspartate 4-semialdehyde. Reaction R02291 (GP473_08770), as in step 2 of module M00018.
3. L-Aspartate 4-semialdehyde <=> (2S,4S)-4-Hydroxy-2,3,4,5-tetrahydrodipicolinate. L-Aspartate 4-semialdehyde + Pyruvate <=> (2S,4S)-4-Hydroxy-2,3,4,5-tetrahydrodipicolinate + H2O (R10147, EC 4.3.3.7). Catalysed by 4-hydroxy-tetrahydrodipicolinate synthase: dapA (GP473_05245).
4. (2S,4S)-4-Hydroxy-2,3,4,5-tetrahydrodipicolinate <=> 2,3,4,5-Tetrahydrodipicolinate. 2,3,4,5-Tetrahydrodipicolinate + NAD+ + H2O <=> (2S,4S)-4-Hydroxy-2,3,4,5-tetrahydrodipicolinate + NADH + H+ (R04198, EC 1.17.1.8). Catalysed by 4-hydroxy-tetrahydrodipicolinate reductase: GP473_05255. Alternatively: 2,3,4,5-Tetrahydrodipicolinate + NADP+ + H2O <=> (2S,4S)-4-Hydroxy-2,3,4,5-tetrahydrodipicolinate + NADPH + H+ (R04199, EC 1.17.1.8). Catalysed by 4-hydroxy-tetrahydrodipicolinate reductase: GP473_05255.
5. 2,3,4,5-Tetrahydrodipicolinate <=> LL-2,6-Diaminoheptanedioate. Reaction R07613. No gene is listed for this step.
6. LL-2,6-Diaminoheptanedioate <=> meso-2,6-Diaminoheptanedioate (R02735, EC 5.1.1.7). Catalysed by diaminopimelate epimerase: GP473_05130.
7. meso-2,6-Diaminoheptanedioate <=> L-Lysine. meso-2,6-Diaminoheptanedioate <=> L-Lysine + CO2 (R00451, EC 4.1.1.20). Catalysed by diaminopimelate decarboxylase: GP473_03195, lysA (GP473_06100).

Tryptophan biosynthesis, chorismate => tryptophan (module M00023, partly present)
1. Chorismate <=> Anthranilate. Chorismate + Ammonia <=> Anthranilate + Pyruvate + H2O (R00985, EC 4.1.3.27). Catalysed by anthranilate synthase component I: GP473_03680. Alternatively: Chorismate + L-Glutamine <=> Anthranilate + Pyruvate + L-Glutamate (R00986, EC 4.1.3.27). Catalysed by anthranilate synthase component I: GP473_03680.
2. Anthranilate <=> N-(5-Phospho-D-ribosyl)anthranilate. N-(5-Phospho-D-ribosyl)anthranilate + Diphosphate <=> Anthranilate + 5-Phospho-alpha-D-ribose 1-diphosphate (R01073, EC 2.4.2.18). Catalysed by anthranilate phosphoribosyltransferase: trpD (GP473_03285).
3. N-(5-Phospho-D-ribosyl)anthranilate <=> 1-(2-Carboxyphenylamino)-1-deoxy-D-ribulose 5-phosphate (R03509, EC 5.3.1.24). Catalysed by phosphoribosyl isomerase A: priA.
4. 1-(2-Carboxyphenylamino)-1-deoxy-D-ribulose 5-phosphate <=> Indoleglycerol phosphate. 1-(2-Carboxyphenylamino)-1-deoxy-D-ribulose 5-phosphate <=> Indoleglycerol phosphate + CO2 + H2O (R03508, EC 4.1.1.48). Catalysed by indole-3-glycerol phosphate synthase: trpC (GP473_03690).
5. Indoleglycerol phosphate <=> L-Tryptophan. L-Serine + Indoleglycerol phosphate <=> L-Tryptophan + D-Glyceraldehyde 3-phosphate + H2O (R02722, EC 4.2.1.20). Catalysed by tryptophan synthase alpha chain: GP473_03700; tryptophan synthase beta chain: trpB (GP473_03695).

Trehalose biosynthesis, D-glucose-1P => trehalose (module M00565, partly present)
1. D-Glucose 1-phosphate <=> ADP-glucose. ATP + D-Glucose 1-phosphate <=> Diphosphate + ADP-glucose (R00948, EC 2.7.7.27). Catalysed by glucose-1-phosphate adenylyltransferase: glgC (GP473_06240).
2. ADP-glucose <=> Amylose. Reaction R02421. No gene is listed for this step.
3. Amylose <=> Starch (R02110, EC 2.4.1.18). Catalysed by 1,4-alpha-glucan branching enzyme: glgB (GP473_06000).
4. Starch <=> Maltodextrin. Starch + n H2O <=> (n+1) Maltodextrin (R11261, EC 3.2.1.68). Catalysed by isoamylase: glgX (GP473_03600).
5. Maltodextrin <=> 1-alpha-D-[(1->4)-alpha-D-Glucosyl](n-1)-alpha-D-glucopyranoside (R01824, EC 5.4.99.15). Catalysed by (1->4)-alpha-D-glucan 1-alpha-D-glucosylmutase: treY (GP473_03585).
6. 1-alpha-D-[(1->4)-alpha-D-Glucosyl](n-1)-alpha-D-glucopyranoside <=> alpha,alpha-Trehalose. 1-alpha-D-[(1->4)-alpha-D-Glucosyl](n-1)-alpha-D-glucopyranoside + H2O <=> alpha,alpha-Trehalose + Maltodextrin (R11256, EC 3.2.1.141). Catalysed by maltooligosyltrehalose trehalohydrolase: treZ (GP473_03565).

Ornithine-ammonia cycle (module M00978, partly present)
1. Ammonia <=> L-Glutamine. ATP + L-Glutamate + Ammonia <=> ADP + Orthophosphate + L-Glutamine (R00253, EC 6.3.1.2). Catalysed by glutamine synthetase: glnA (GP473_03130), glnA (GP473_03210).
2. L-Glutamine <=> Carbamoyl phosphate. 2 ATP + L-Glutamine + HCO3- + H2O <=> 2 ADP + Orthophosphate + L-Glutamate + Carbamoyl phosphate (R00575, EC 6.3.5.5). Catalysed by carbamoyl-phosphate synthase large subunit: carB (GP473_04660); carbamoyl-phosphate synthase small subunit: carA (GP473_04665).
3. Carbamoyl phosphate <=> L-Citrulline. Carbamoyl phosphate + L-Ornithine <=> Orthophosphate + L-Citrulline (R01398, EC 2.1.3.3). Catalysed by ornithine carbamoyltransferase: argF (GP473_03905).
4. L-Citrulline <=> N-(L-Arginino)succinate. ATP + L-Citrulline + L-Aspartate <=> AMP + Diphosphate + N-(L-Arginino)succinate (R01954, EC 6.3.4.5). Catalysed by argininosuccinate synthase: GP473_03915.
5. N-(L-Arginino)succinate <=> L-Arginine. N-(L-Arginino)succinate <=> Fumarate + L-Arginine (R01086, EC 4.3.2.1). Catalysed by argininosuccinate lyase: argH (GP473_03920).
6. L-Arginine <=> CO2 + Ammonia. Reaction R13308. No gene is listed for this step.

Shikimate pathway, phosphoenolpyruvate + erythrose-4P => chorismate (module M00022, partly present)
1. Phosphoenolpyruvate + D-Erythrose 4-phosphate <=> 2-Dehydro-3-deoxy-D-arabino-heptonate 7-phosphate. Phosphoenolpyruvate + D-Erythrose 4-phosphate + H2O <=> 2-Dehydro-3-deoxy-D-arabino-heptonate 7-phosphate + Orthophosphate (R01826, EC 2.5.1.54). Catalysed by 3-deoxy-7-phosphoheptulonate synthase: GP473_03350.
2. 2-Dehydro-3-deoxy-D-arabino-heptonate 7-phosphate <=> 3-Dehydroquinate. Reaction R03083. No gene is listed for this step.
3. 3-Dehydroquinate <=> 3-Dehydroshikimate. 3-Dehydroquinate <=> 3-Dehydroshikimate + H2O (R03084, EC 4.2.1.10). Catalysed by 3-dehydroquinate dehydratase II: aroQ (GP473_04700).
4. 3-Dehydroshikimate <=> Shikimate. Reaction R02413. No gene is listed for this step.
5. Shikimate <=> Shikimate 3-phosphate. Reaction R02412. No gene is listed for this step.
6. Shikimate 3-phosphate <=> 5-O-(1-Carboxyvinyl)-3-phosphoshikimate. Phosphoenolpyruvate + Shikimate 3-phosphate <=> Orthophosphate + 5-O-(1-Carboxyvinyl)-3-phosphoshikimate (R03460, EC 2.5.1.19). Catalysed by 3-phosphoshikimate 1-carboxyvinyltransferase: GP473_07105.
7. 5-O-(1-Carboxyvinyl)-3-phosphoshikimate <=> Chorismate. 5-O-(1-Carboxyvinyl)-3-phosphoshikimate <=> Chorismate + Orthophosphate (R01714, EC 4.2.3.5). Catalysed by chorismate synthase: aroC (GP473_04710).

Phenylalanine biosynthesis, chorismate => phenylpyruvate => phenylalanine (module M00024, partly present)
1. Chorismate <=> Prephenate (R01715, EC 5.4.99.5). Catalysed by chorismate mutase: GP473_06980.
2. Prephenate <=> Phenylpyruvate. Prephenate <=> Phenylpyruvate + H2O + CO2 (R01373, EC 4.2.1.51). Catalysed by prephenate dehydratase: pheA (GP473_00535).
3. Phenylpyruvate <=> L-Phenylalanine. L-Phenylalanine + 2-Oxoglutarate <=> Phenylpyruvate + L-Glutamate (R00694, EC 2.6.1.9). Catalysed by histidinol-phosphate aminotransferase: GP473_03640, GP473_08975.

Zeaxanthin biosynthesis, lycopene => beta-carotene => zeaxanthin (module M01045, partly present)
1. Lycopene <=> gamma-Carotene (R05341, EC 5.5.1.19). Catalysed by lycopene beta-cyclase: GP473_04445.
2. gamma-Carotene <=> beta-Carotene (R03824, EC 5.5.1.19). Catalysed by lycopene beta-cyclase: GP473_04445.
3. beta-Carotene <=> beta-Cryptoxanthin. Reaction R07558. No gene is listed for this step.
4. beta-Cryptoxanthin <=> Zeaxanthin. Reaction R07559. No gene is listed for this step.

Further reactions
OPC8-CoA <=> trans-2-Enoyl-OPC8-CoA. OPC8-CoA + FAD <=> trans-2-Enoyl-OPC8-CoA + FADH2 (R07888, EC 1.3.3.6). Catalysed by acyl-CoA oxidase: GP473_08540.
OPC6-CoA <=> trans-2-Enoyl-OPC6-CoA. OPC6-CoA + FAD <=> trans-2-Enoyl-OPC6-CoA + FADH2 (R07892, EC 1.3.3.6). Catalysed by acyl-CoA oxidase: GP473_08540.
OPC4-CoA <=> trans-2-Enoyl-OPC4-CoA. OPC4-CoA + FAD <=> trans-2-Enoyl-OPC4-CoA + FADH2 (R07896, EC 1.3.3.6). Catalysed by acyl-CoA oxidase: GP473_08540.
Acetyl-CoA <=> Acetoacetyl-CoA. 2 Acetyl-CoA <=> CoA + Acetoacetyl-CoA (R00238, EC 2.3.1.9). Catalysed by acetyl-CoA C-acetyltransferase: GP473_00715, GP473_03805, GP473_06885.
2-Phosphoglycolate <=> Glycolate. 2-Phosphoglycolate + H2O <=> Glycolate + Orthophosphate (R01334, EC 3.1.3.18). Catalysed by phosphoglycolate phosphatase: GP473_03095.
Glycolate + Oxygen <=> Glyoxylate + Hydrogen peroxide (R00475, EC 1.1.3.15). Catalysed by glycolate dehydrogenase FAD-linked subunit: GP473_04290.
Hydrogen peroxide <=> Oxygen. 2 Hydrogen peroxide <=> Oxygen + 2 H2O (R00009, EC 1.11.1.6). Catalysed by catalase: GP473_08755.
Glycine <=> L-Serine. 5,10-Methylenetetrahydrofolate + Glycine + H2O <=> Tetrahydrofolate + L-Serine (R00945, EC 2.1.2.1). Catalysed by glycine hydroxymethyltransferase: GP473_06480.
Glycine <=> Ammonia. Glycine + Tetrahydrofolate + NAD+ <=> 5,10-Methylenetetrahydrofolate + Ammonia + CO2 + NADH + H+ (R01221, EC 1.4.1.27). Catalysed by glycine cleavage system P protein (glycine dehydrogenase): gcvP (GP473_00980); dihydrolipoyl dehydrogenase: lpdA (GP473_08515); glycine cleavage system T protein (aminomethyltransferase): gcvT (GP473_00985); glycine cleavage system H protein: gcvH (GP473_00990).
2-Methoxy-6-all-trans-polyprenyl-1,4-benzoquinol <=> 5-Methoxy-2-methyl-3-(all-trans-polyprenyl)benzene-1,4-diol. S-Adenosyl-L-methionine + 2-Methoxy-6-all-trans-polyprenyl-1,4-benzoquinol <=> S-Adenosyl-L-homocysteine + 5-Methoxy-2-methyl-3-(all-trans-polyprenyl)benzene-1,4-diol (R09737, EC 2.1.1.201). Catalysed by demethylmenaquinone methyltransferase / 2-methoxy-6-polyprenyl-1,4-benzoquinol methylase: GP473_08070.
D-Fructose 6-phosphate <=> D-Mannose 6-phosphate. D-Mannose 6-phosphate <=> D-Fructose 6-phosphate (R00772, EC 5.3.1.8). Catalysed by mannose-6-phosphate isomerase: manA (GP473_07180).
D-Mannose 6-phosphate <=> D-Mannose 1-phosphate (R01818, EC 5.4.2.8). Catalysed by phosphomannomutase: GP473_07185, GP473_07365.
D-Mannose 1-phosphate <=> GDP-mannose. GTP + D-Mannose 1-phosphate <=> Diphosphate + GDP-mannose (R00885, EC 2.7.7.13). Catalysed by mannose-1-phosphate guanylyltransferase: GP473_07205.
Uroporphyrinogen III <=> Precorrin 2. 2 S-Adenosyl-L-methionine + Uroporphyrinogen III <=> 2 S-Adenosyl-L-homocysteine + Precorrin 2 (R03194, EC 2.1.1.107). Catalysed by uroporphyrin-III C-methyltransferase: cobA (GP473_05340); uroporphyrinogen III methyltransferase / synthase: GP473_08225.
Anthraniloyl-CoA <=> 2-Methylquinolin-4-ol. Anthraniloyl-CoA + 2 Malonyl-CoA <=> 2-Methylquinolin-4-ol + 3 CO2 + 3 CoA (R12049, EC 2.3.1.-). Catalysed by acyl carrier protein: GP473_03060.
Indoleglycerol phosphate <=> Indole. Indoleglycerol phosphate <=> Indole + D-Glyceraldehyde 3-phosphate (R02340, EC 4.2.1.20). Catalysed by tryptophan synthase alpha chain: GP473_03700; tryptophan synthase beta chain: trpB.
L-Methionine <=> S-Adenosyl-L-methionine. Orthophosphate + Diphosphate + S-Adenosyl-L-methionine <=> ATP + L-Methionine + H2O (R00177, EC 2.5.1.6). Catalysed by S-adenosylmethionine synthetase: GP473_04630.
O-Phospho-L-serine <=> N-[(2S)-2-Amino-2-carboxyethyl]-L-glutamate. O-Phospho-L-serine + L-Glutamate <=> N-[(2S)-2-Amino-2-carboxyethyl]-L-glutamate + Orthophosphate (R11705, EC 2.5.1.140). Catalysed by N-(2-amino-2-carboxyethyl)-L-glutamate synthase: GP473_03200.
delta-Carotene <=> alpha-Carotene (R06962, EC 5.5.1.19). Catalysed by lycopene beta-cyclase: GP473_04445.
